One subsystem of iCTB278 (ssbio/c_trachomatis), a genome-scale metabolic model of an organism or community that the file does not name: 20 reactions and 9 genes.
The model file names no subsystems; reactions are grouped by the subsystem or pathway that their identifiers have in BiGG, VMH, KEGG or MetaCyc, so a group may be only a fragment of its pathway.

1. D-glucose transport via PEP:Pyr PTS
   D-Glucose [extracellular] + Phosphoenolpyruvate [cytosol] -> Pyruvate [cytosol] + D-glucose-6-phosphate [cytosol]
   Genes: CTL0590 or CTL0591

2. D-glucosamine transport via PEP:Pyr PTS
   Phosphoenolpyruvate [cytosol] + GLUM [extracellular] <-> Pyruvate [cytosol] + D-Glucosamine phosphate [cytosol]
   Genes: CTL0590

3. mannitol transport via PEP:Pyr PTS
   Phosphoenolpyruvate [cytosol] + D-Mannitol [extracellular] <-> Pyruvate [cytosol] + D-mannitol-1-phosphate [cytosol]
   Genes: CTL0590

4. sucrose transport via PEP:Pyr PTS
   Phosphoenolpyruvate [cytosol] + Sucrose [extracellular] <-> Pyruvate [cytosol] + 6-Phosphosucrose [cytosol]
   Genes: CTL0590

5. N-Acetyl-D-glucosamine transport via PEP:Pyr PTS
   Phosphoenolpyruvate [cytosol] + N-Acetyl-D-glucosamine [extracellular] <-> Pyruvate [cytosol] + N-Acetyl-D-glucosamine 6-phosphate [cytosol]
   Genes: CTL0590

6. arbutin transport via PEP:Pyr PTS
   Phosphoenolpyruvate [cytosol] + Ursin [extracellular] <-> Pyruvate [cytosol] + Arbutin-6P [cytosol]
   Genes: CTL0590

7. D-sorbitol transport via PEP:Pyr PTS (periplasm)
   Phosphoenolpyruvate [cytosol] + Sorbitol [extracellular] <-> Pyruvate [cytosol] + Sorbitol 6-phosphate [cytosol]
   Genes: CTL0590

8. trehalose transport via PEP:Pyr PTS
   Phosphoenolpyruvate [cytosol] + TRHL [extracellular] <-> Pyruvate [cytosol] + Trehalose 6-phosphate [cytosol]
   Genes: CTL0590

9. Na+/glutamate symport
   L-Glutamate [extracellular] + Na+ [extracellular] <-> L-Glutamate [cytosol] + Na+ [cytosol]
   Genes: CTL0482 or CTL0658

10. arginine/ornithine antiporter (periplasm)
   L-Arginine [extracellular] + Ornithine [cytosol] <-> L-Arginine [cytosol] + Ornithine [extracellular]
   Genes: CTL0628

11. L-alanine transport in via proton symport
   L-Alanine [extracellular] + H+ [extracellular] <-> L-Alanine [cytosol] + H+ [cytosol]
   Genes: CTL0104 or CTL0666

12. Alanine-Sodium symporter
   L-Alanine [extracellular] + Na+ [extracellular] <-> L-Alanine [cytosol] + Na+ [cytosol]
   Genes: CTL0104 or CTL0666

13. D-alanine transport via proton symport, EC 2.1.3.1
   H+ [extracellular] + D-Alanine [extracellular] <-> H+ [cytosol] + D-Alanine [cytosol]
   Genes: CTL0104 or CTL0666

14. D-alanyl-D-alanine (DalaDala) transport via ABC system (periplasm), EC 3.6.3.23
   H2O [cytosol] + ATP [cytosol] + Ala-Ala [extracellular] -> ADP [cytosol] + Phosphate [cytosol] + H+ [cytosol] + Ala-Ala [cytosol]
   Genes: CTL0058 or CTL0059

15. L-tryptophan transport in via proton symport, EC 2.1.3.1
   L-Tryptophan [extracellular] + H+ [extracellular] <-> L-Tryptophan [cytosol] + H+ [cytosol]

16. Branched chain amino acid:H+ symporter (Leucine)
   H+ [extracellular] + L-Leucine [extracellular] <-> H+ [cytosol] + L-Leucine [cytosol]

17. SERt2, EC 2.1.42.-
   L-Serine [extracellular] + H+ [extracellular] <-> L-Serine [cytosol] + H+ [cytosol]

18. Nicotinate transport (Plasma membrane)
   Niacin [extracellular] <-> Niacin [cytosol]

19. THRt2
   H+ [extracellular] + L-Threonine [extracellular] <-> H+ [cytosol] + L-Threonine [cytosol]

20. 1,2 diacylglycerol transport via flipping (periplasm to cytoplasm, n-C18:0)
   1,2-Diacyl-sn-glycerol dioctadecanoyl [extracellular] -> 1,2-Diacyl-sn-glycerol dioctadecanoyl [cytosol]

Subsystem: Transport, Inner Membrane